# Nitrogen cycle - Corynebacterium testudinoris
KEGG pathway cted01310
Organism: Corynebacterium testudinoris (Prokaryotes > Bacteria > Actinomycetota > Corynebacterium)
Derived from the reference map by orthology, which does not show that the pathway is active here.
Class: Pathway map

Denitrification, nitrate => nitrogen (module M00529, partly present)
(1) Nitrate => Nitrite. Nitrite + Acceptor + H2O <=> Nitrate + Reduced acceptor (R00798, EC 1.7.99.-). Catalysed by nitrate reductase / nitrite oxidoreductase, alpha subunit: narG (CTEST_05240); nitrate reductase / nitrite oxidoreductase, beta subunit: narH (CTEST_05235); nitrate reductase gamma subunit: CTEST_05225.
(2) Nitrite => Nitric oxide. Nitric oxide + H2O + Ferricytochrome c <=> Nitrite + Ferrocytochrome c + H+ (R00783, EC 1.7.2.1). Catalysed by nitrite reductase (NO-forming): CTEST_05275. Alternatively: Nitric oxide + H2O + Oxidized azurin <=> Nitrite + Reduced azurin + H+ (R00785, EC 1.7.2.1). Catalysed by nitrite reductase (NO-forming): CTEST_05275.
(3) Nitric oxide => Nitrous oxide. Reaction R00294. No gene is listed for this step.
(4) Nitrous oxide => Nitrogen. Reaction R02804. No gene is listed for this step.

Further reactions
  Nitrate => Nitrite. Nitrate + Hydroquinone <=> Nitrite + Quinone + H2O (R09497, EC 1.7.5.1). Catalysed by nitrate reductase / nitrite oxidoreductase, alpha subunit: narG; nitrate reductase / nitrite oxidoreductase, beta subunit: narH; nitrate reductase gamma subunit: CTEST_05225.
